# Mismatch repair - Gordonia sp. YC-JH1
KEGG pathway goc03430
Organism: Gordonia sp. YC-JH1 (Prokaryotes > Bacteria > Actinomycetota > Gordonia)
Genes are placed on KEGG's reference pathway by orthology. The organism may not use every step.
Class: Genetic Information Processing > Replication and repair

## Genes
- CXX93_07740: ATP-dependent DNA helicase UvrD2 [K03657; EC 5.6.2.4]
- CXX93_17995: ATP-dependent DNA helicase PcrA [K03657; EC 5.6.2.4]
- CXX93_16555: exodeoxyribonuclease VII large subunit [K03601; EC 3.1.11.6]
- CXX93_16560: exodeoxyribonuclease VII small subunit [K03602; EC 3.1.11.6]
- CXX93_03330: single-stranded DNA-binding protein [K03111]
- CXX93_10960: DNA polymerase III subunit alpha [K02337; EC 2.7.7.7]
- CXX93_02985: DNA polymerase III subunit beta [K02338; EC 2.7.7.7]
- CXX93_09460: DNA polymerase III subunit delta [K02340; EC 2.7.7.7]
- CXX93_04920: DNA polymerase III subunit delta' [K02341; EC 2.7.7.7]
- CXX93_10690: hypothetical protein [K02342; EC 2.7.7.7]
- CXX93_08750: DNA ligase (NAD(+)) LigA [K01972; EC 6.5.1.2]
